Alanine and Aspartate Metabolism in an organism or community that the file does not name
Subsystem of ModelinRefCondition_cmp (SystemsBioinformatics/cbmpy), a genome-scale metabolic model of an organism or community that the file does not name. It holds 6 reactions.
The model file names no subsystems; reactions are grouped by the subsystem or pathway that their identifiers have in BiGG, VMH, KEGG or MetaCyc, so a group may be only a fragment of its pathway.

1. alanine racemase, EC 5.1.1.1
   L-Alanine <=> D-Alanine  (cytosol)

2. aspartate-semialdehyde dehydrogenase, irreversible
   H+ + NADPH + 4-Phospho-L-aspartate => NADP+ + Phosphate + L-Aspartate 4-semialdehyde  (cytosol)

3. L-asparaginase, EC 3.5.1.1, 3.5.1.38, 3.5.5.4
   H2O + L-Asparagine => L-Aspartate + Ammonium  (cytosol)

4. aspartate transaminase, EC 2.6.1.1
   2-Oxoglutarate + L-Aspartate <=> L-Glutamate + Oxaloacetate  (cytosol)

5. L-aspartate oxidase, EC 1.4.3.16, 1.4.3.2
   L-Aspartate + H2O + O2 => Ammonium + Oxaloacetate + Hydrogen peroxide  (cytosol)

6. asparagine synthase (glutamine-hydrolysing), EC 6.3.5.4
   ATP + H2O + L-Glutamine + L-Aspartate => H+ + Diphosphate + L-Glutamate + AMP + L-Asparagine  (cytosol)